487.517 (emmamglass/PATHGENN): Porphyrin and chlorophyll metabolism
Organism: Neisseria meningitidis
17 reactions and 21 genes.
The model file names no subsystems; reactions are grouped by the subsystem or pathway that their identifiers have in BiGG, VMH, KEGG or MetaCyc, so a group may be only a fragment of its pathway.
Identifiers like nmw:NMAA_0551 are KEGG genes, often of other species, which seem to stand in for this genome's matching genes.

1. FCLT (rxn30378_c), EC 4.99.1.1
   Protoporphyrin + Fe2+ <-> Heme + 2 H+  (cytosol)
   Genes: nmw:NMAA_0551

2. Ferroxidase, Iron Ii:Oxygen Oxidoreductase (rxn31826_c), EC 1.16.3.1
   O2 + 4 H+ + 4 Fe2+ <-> 4 fe3 + 2 H2O  (cytosol)
   Genes: nma:NMA1377 or nme:NMB1206 or tii:DY252_07485

3. (S)-4-Amino-5-oxopentanoate 4,5-aminomutase (rxn38136_c), EC 5.4.3.8
   L-Glutamate1-semialdehyde <-> 5-Aminolevulinate  (cytosol)
   Genes: nma:NMA0592 or nfa:NFA_14400

4. 5-Aminolevulinate hydro-lyase(adding 5-aminolevulinate and (rxn28081_c), EC 4.2.1.24
   2 5-Aminolevulinate -> Porphobilinogen + 2 H2O + H+  (cytosol)
   Genes: nme:NMB0801

5. (4-[2-carboxyethyl]-3-[carboxymethyl]pyrrol-2-yl)methyltransferase (hydrolysing) (rxn30743_c), EC 2.5.1.61, 4.3.1.8
   H2O + 4 Porphobilinogen -> 4 NH3 + Hydroxymethylbilane  (cytosol)
   Genes: nme:NMB0539

6. Hydroxymethylbilane hydro-lyase(cyclizing) (rxn31104_c), EC 4.2.1.75
   Hydroxymethylbilane <-> UroporphyrinogenIII + H2O  (cytosol)
   Genes: nmw:NMAA_0608

7. Uroporphyrinogen Methyltransferase (rxn35413_c), EC 2.1.1.107
   2 S-Adenosyl-L-methionine + UroporphyrinogenIII <-> 2 S-Adenosyl-homocysteine + H+ + Precorrin 2  (cytosol)
   Genes: nma:NMA1367 or nmx:NMA510612_1109

8. S-Adenosyl-L-Methionine:Cobalt-Precorrin-5B (C1)-Methyltransferase (rxn07587_c), EC 2.1.1.195
   Cobalt-precorrin 5B + S-Adenosyl-L-methionine <-> Cobalt-precorrin 6 + S-Adenosyl-homocysteine + H+  (cytosol)
   Genes: fpr:FP2_02770 or pth:PTH_0951

9. S-Adenosyl-L-methionine:uroporphyrin-III C-methyltransferase (rxn02774_c), EC 1.3.1.76
   Precorrin 2 + NAD <-> Sirohydrochlorin + NADH + 2 H+  (cytosol)
   Genes: nma:NMA1367

10. Sirohydrochlorin Ferrochelatase (rxn28987_c), EC 4.99.1.4
   Sirohydrochlorin + Fe2+ <-> Siroheme + 2 H+  (cytosol)
   Genes: nma:NMA1367

11. Anaerobic Cobalt Chelatase (rxn37661_c), EC 4.99.1.3
   Co2+ + Sirohydrochlorin <-> Cobalt-precorrin 2 + 2 H+  (cytosol)
   Genes: kal:KALB_1452

12. Uroporphyrinogen Iii Decarboxylase (rxn27432_c), EC 4.1.1.37
   4 H+ + UroporphyrinogenIII -> 4 CO2 + CoproporphyrinogenIII  (cytosol)
   Genes: nma:NMA0991

13. Coproporphyrinogen-Iii:S-Adenosyl-L-Methionine Oxidoreductase(Decarboxylating) (rxn32318_c), EC 1.3.98.3, 1.3.99.22
   CoproporphyrinogenIII + 2 S-Adenosyl-L-methionine <-> 2 L-Methionine + ProtoporphyrinogenIX + 2 5'-Deoxyadenosine + 2 CO2  (cytosol)
   Genes: sth:STH483 or nmd:NMBG2136_1722

14. CobT (rxn38087_c), EC 2.4.2.21
   Dimethylbenzimidazole + Nicotinate ribonucleotide <-> alpha-Ribazole 5'-phosphate + H+ + Niacin  (cytosol)
   Genes: bpsa:BBU_1201 or bpl:BURPS1106A_1037

15. alpha-ribazole 5-phosphate phosphatase (rxn03150_c), EC 3.1.3.73
   H2O + alpha-Ribazole 5'-phosphate -> alpha-Ribazole + Phosphate  (cytosol)
   Genes: kre:GWK63_00375

16. Magnesium-protoporphyrin IX chelatase (rxn38539_c), EC 6.6.1.1
   Mg + H2O + ATP + Protoporphyrin <-> Mg-protoporphyrin IX + ADP + Phosphate + 3 H+  (cytosol)
   Genes: nno:NONO_c55210

17. RXN-10642 (rxn35415_c), EC 4.1.1.37
   UroporphyrinogenI + 4 H+ -> CoproporphyrinogenI + 4 CO2  (cytosol)
   Genes: nma:NMA0991

Genes: sth:STH483, nmd:NMBG2136_1722, nmw:NMAA_0551, nme:NMB0801, nma:NMA1377, nme:NMB1206, tii:DY252_07485, nma:NMA0592, nfa:NFA_14400, nmw:NMAA_0608, fpr:FP2_02770, pth:PTH_0951, nma:NMA1367, nmx:NMA510612_1109, kal:KALB_1452, bpsa:BBU_1201, bpl:BURPS1106A_1037, nme:NMB0539, nno:NONO_c55210, nma:NMA0991, kre:GWK63_00375